Inorganic Ion Transport and Metabolism in Gilliamella apicola
Subsystem of Gilliamella_apicola_wkB1GF (mSoraya/microbial_interactions), a genome-scale metabolic model of Gilliamella apicola. It holds 46 reactions and 26 genes.
The model file names no subsystems; reactions are grouped by the subsystem or pathway that their identifiers have in BiGG, VMH, KEGG or MetaCyc, so a group may be only a fragment of its pathway.

1. Arsenate reductase, EC 1.20.4.1
   Arsenate + 2 Reduced glutathione => Arsenite + Oxidized glutathione + H2O  (cytosol)

2. Chloride transport out via proton antiport (2:1) (periplasm)
   H+ [cytosol] + 2 Chloride [periplasm] => 2 Chloride [cytosol] + H+ [periplasm]

3. Cuprous Oxidase (Cu+1), EC 1.16.3
   4 Cu+ + 4 H+ + O2 => 4 Cu2+ + 2 H2O  (periplasm)
   Genes: GAPWK_RS11140 [WP_025316306_1]

4. Copper (Cu+2) ABC transporter (periplasm), EC 3.6.3.4
   ATP [cytosol] + Cu2+ [cytosol] + H2O [cytosol] => ADP [cytosol] + H+ [cytosol] + Phosphate [cytosol] + Cu2+ [periplasm]
   Genes: GAPWK_RS09345 [WP_025315971_1]

5. Cyanide sulfurtransferase (periplasmic), EC 2.8.1.1
   Hydrogen cyanide + Thiosulfate => H+ + Sulfite + Thiocyanate  (periplasm)

6. FMNH2-dependent monooxygenase (ethanesulfonate)
   Ethanesulfonate + Reduced FMN + O2 => Acetaldehyde + FMN + H+ + H2O + Sulfite  (cytosol)

7. Fe-enterobactin transport via ABC system (periplasm), EC 3.6.3.34
   ATP [cytosol] + H2O [cytosol] + Fe-enterobactin [periplasm] => ADP [cytosol] + Fe-enterobactin [cytosol] + H+ [cytosol] + Phosphate [cytosol]

8. Fe-enterobactin reduction (Fe(III)-unloading)
   2 Fe-enterobactin + Reduced riboflavin => 2 Enterochelin + 2 Fe2+ + 2 H+ + Riboflavin  (cytosol)

9. Enterochelin Esterase, EC 3.1.1
   Enterochelin + 3 H2O => 3 2,3-dihydroxybenzoylserine + 3 H+  (cytosol)

10. Iron (Fe+2) transport out via proton antiport (periplasm)
   Fe2+ [cytosol] + H+ [periplasm] => H+ [cytosol] + Fe2+ [periplasm]
   Genes: GAPWK_RS01360 [WP_038517016_1]

11. Iron (II) transport via ABC system (periplasm)
   ATP [cytosol] + H2O [cytosol] + Fe2+ [periplasm] => ADP [cytosol] + Fe2+ [cytosol] + H+ [cytosol] + Phosphate [cytosol]
   Genes: feoB [WP_025315789_1]

12. Ferroxidase, EC 1.16.3.1
   4 Fe2+ + 4 H+ + O2 => 4 Fe3+ + 2 H2O  (periplasm)
   Genes: GAPWK_RS11140 [WP_025316306_1]

13. Enterochelin transport (secretion periplasm)
   Enterochelin [periplasm] + H+ [periplasm] => H+ [cytosol] + Enterochelin [extracellular space]
   Genes: tolC [WP_025316184_1]

14. Mercury (Hg+2) ABC transporter (periplasm)
   ATP [cytosol] + H2O [cytosol] + Hg2+ [cytosol] => ADP [cytosol] + H+ [cytosol] + Phosphate [cytosol] + Hg2+ [periplasm]
   Genes: GAPWK_RS09345 [WP_025315971_1]

15. Mercury (Hg+2) transport out via proton antiport (periplasm)
   Hg2+ [cytosol] + H+ [periplasm] => H+ [cytosol] + Hg2+ [periplasm]
   Genes: GAPWK_RS01360 [WP_038517016_1]

16. Magnesium (+2) transport in via diffusion
   Magnesium [periplasm] => Magnesium [cytosol]
   Genes: corA [WP_025315121_1]

17. Magnesium (Mg+2) ABC transporter (ubtake, periplasm), EC 3.6.3.2
   ATP [cytosol] + H2O [cytosol] + Magnesium [periplasm] => ADP [cytosol] + H+ [cytosol] + Magnesium [cytosol] + Phosphate [cytosol]
   Genes: mgtA [WP_025315254_1]

18. Manganese (Mn+2) transport out via proton antiport (periplasm)
   Mn2+ [cytosol] + H+ [periplasm] => H+ [cytosol] + Mn2+ [periplasm]
   Genes: GAPWK_RS01360 [WP_038517016_1]

19. Molybdate transport via ABC system (periplasm), EC 3.6.3.29
   ATP [cytosol] + H2O [cytosol] + Molybdate [periplasm] => ADP [cytosol] + H+ [cytosol] + Molybdate [cytosol] + Phosphate [cytosol]
   Genes: modB [WP_025314996_1] and modA [WP_025314997_1] and modC [WP_051516227_1]

20. Sodium transport out via proton antiport (cytoplasm to periplasm)
   Sodium [cytosol] + H+ [periplasm] => H+ [cytosol] + Sodium [periplasm]
   Genes: GAPWK_RS06220 [WP_025315395_1] or WP_051516317.1

21. Ammonia reversible transport (periplasm)
   Ammonium [periplasm] <=> Ammonium [cytosol]
   Genes: amtB [WP_038517157_1] (can also be spontaneous)

22. O2 transport via diffusion (periplasm)
   O2 [periplasm] <=> O2 [cytosol]
   Genes: none (spontaneous)

23. Phosphate reversible transport via symport (periplasm)
   H+ [periplasm] + Phosphate [periplasm] <=> H+ [cytosol] + Phosphate [cytosol]
   Genes: pitA [WP_025314691_1]

24. Salmochelin S4 Fe III transport via ABC system periplasm
   ATP [cytosol] + H2O [cytosol] + Salmochelin-S4-Fe-III [periplasm] => ADP [cytosol] + H+ [cytosol] + Phosphate [cytosol] + Salmochelin-S4-Fe-III [cytosol]

25. Salmochelin S4 Fe III reduction Fe III unloading
   Reduced riboflavin + 2 Salmochelin-S4-Fe-III => 2 Fe2+ + 2 H+ + Riboflavin + 2 Salmochelin-S4  (cytosol)

26. Salmochelin S4 transport secretion periplasm
   H+ [periplasm] + Salmochelin-S4 [periplasm] => H+ [cytosol] + Salmochelin-S4 [extracellular space]

27. Sulfate transport in via proton symport (periplasm to cytoplasm)
   H+ [periplasm] + Sulfate [periplasm] => H+ [cytosol] + Sulfate [cytosol]
   Genes: dauA [WP_025316526_1]

28. Sulfate transport via ABC system (periplasm), EC 3.6.3.25
   ATP [cytosol] + H2O [cytosol] + Sulfate [periplasm] => ADP [cytosol] + H+ [cytosol] + Phosphate [cytosol] + Sulfate [cytosol]
   Genes: (modB [WP_025314996_1] and modA [WP_025314997_1] and modC [WP_051516227_1]) or (GAPWK_RS13320 [WP_025316709_1] and cysW [WP_025316710_1] and cysT [WP_025316711_1] and GAPWK_RS13335 [WP_051516292_1])

29. Thiosulfate transport via ABC system (periplasm), EC 3.6.3.25
   ATP [cytosol] + H2O [cytosol] + Thiosulfate [periplasm] => ADP [cytosol] + H+ [cytosol] + Phosphate [cytosol] + Thiosulfate [cytosol]
   Genes: GAPWK_RS13320 [WP_025316709_1] and cysW [WP_025316710_1] and cysT [WP_025316711_1] and GAPWK_RS13335 [WP_051516292_1]

30. Cadmium (Cd+2) ABC transporter (periplasm), EC 3.6.3.46
   ATP [cytosol] + Cadmium [cytosol] + H2O [cytosol] => ADP [cytosol] + H+ [cytosol] + Phosphate [cytosol] + Cadmium [periplasm]
   Genes: GAPWK_RS09345 [WP_025315971_1]

31. Cadmium (+2) transport in via permease (no H+)
   Cadmium [periplasm] => Cadmium [cytosol]

32. Cadmium (Cd+2) transport out via proton antiport (periplasm)
   Cadmium [cytosol] + H+ [periplasm] => H+ [cytosol] + Cadmium [periplasm]
   Genes: GAPWK_RS01360 [WP_038517016_1]

33. Cobalt (Co+2) ABC transporter (periplasm)
   ATP [cytosol] + Co2+ [cytosol] + H2O [cytosol] => ADP [cytosol] + H+ [cytosol] + Phosphate [cytosol] + Co2+ [periplasm]
   Genes: GAPWK_RS09345 [WP_025315971_1]

34. Cobalt transport in via permease (no H+)
   Co2+ [periplasm] => Co2+ [cytosol]
   Genes: corA [WP_025315121_1]

35. Cobalt (Co+2) transport out via proton antiport (periplasm)
   Co2+ [cytosol] + H+ [periplasm] => H+ [cytosol] + Co2+ [periplasm]
   Genes: GAPWK_RS01360 [WP_038517016_1]

36. Potassium transport in via proton symport (periplasm)
   H+ [periplasm] + Potassium [periplasm] => H+ [cytosol] + Potassium [cytosol]
   Genes: trkA [WP_025316206_1] or (trkA [WP_025316206_1] and GAPWK_RS12490 [WP_025316556_1]) or (trkA [WP_025316206_1] and GAPWK_RS12850 [WP_025316621_1]) or (trkA [WP_025316206_1] and GAPWK_RS12490 [WP_025316556_1] and GAPWK_RS12850 [WP_025316621_1])

37. Potassium transport out via proton antiport (periplasm)
   Potassium [cytosol] + H+ [periplasm] => H+ [cytosol] + Potassium [periplasm]
   Genes: GAPWK_RS06220 [WP_025315395_1] or WP_051516317.1

38. Nickle (Ni+2) ABC transporter (periplasm), EC 3.6.3.24
   ATP [cytosol] + H2O [cytosol] + Nickel [cytosol] => ADP [cytosol] + H+ [cytosol] + Phosphate [cytosol] + Nickel [periplasm]
   Genes: GAPWK_RS09345 [WP_025315971_1]

39. Nickel (+2) transport in via permease (no H+)
   Nickel [periplasm] => Nickel [cytosol]
   Genes: corA [WP_025315121_1]

40. Nickle (Ni+2) transport out via proton antiport (periplasm)
   Nickel [cytosol] + H+ [periplasm] => H+ [cytosol] + Nickel [periplasm]
   Genes: GAPWK_RS01360 [WP_038517016_1]

41. Nickel transport via ABC system (uptake, periplasm), EC 3.6.3.24
   ATP [cytosol] + H2O [cytosol] + Nickel [periplasm] => ADP [cytosol] + H+ [cytosol] + Nickel [cytosol] + Phosphate [cytosol]
   Genes: mgtA [WP_025315254_1]

42. Nitrite transport in via proton symport, reversible (periplasm)
   H+ [periplasm] + Nitrite [periplasm] <=> H+ [cytosol] + Nitrite [cytosol]
   Genes: nirC [WP_038516989_1]

43. Nitrate transport in via nitrite antiport (periplasm)
   Nitrite [cytosol] + Nitrate [periplasm] => Nitrate [cytosol] + Nitrite [periplasm]

44. Zinc (Zn+2) ABC transporter, efflux (periplasm), EC 3.6.3.5
   ATP [cytosol] + H2O [cytosol] + Zinc [cytosol] => ADP [cytosol] + H+ [cytosol] + Phosphate [cytosol] + Zinc [periplasm]
   Genes: GAPWK_RS09345 [WP_025315971_1]

45. Zinc (Zn+2) transport via ABC system (periplasm), EC 3.6.3.5
   ATP [cytosol] + H2O [cytosol] + Zinc [periplasm] => ADP [cytosol] + H+ [cytosol] + Phosphate [cytosol] + Zinc [cytosol]
   Genes: znuA [WP_025316490_1] and znuC [WP_025316491_1] and znuB [WP_025316492_1]

46. Zinc (Zn+2) transport out via proton antiport (periplasm)
   Zinc [cytosol] + H+ [periplasm] => H+ [cytosol] + Zinc [periplasm]
   Genes: GAPWK_RS01360 [WP_038517016_1]

Genes: GAPWK_RS09345, GAPWK_RS01360, corA, GAPWK_RS11140, feoB, tolC, trkA, GAPWK_RS12490, GAPWK_RS12850, GAPWK_RS06220, WP_051516317.1, mgtA, modB, modA, modC, amtB, nirC, pitA, dauA, GAPWK_RS13320, cysW, cysT, GAPWK_RS13335, znuA, znuC, znuB